Lysine biosynthesis in Chlamydia trachomatis L1/440/LN
Subsystem of Path2Models BMID000000142714, a genome-scale metabolic model of Chlamydia trachomatis L1/440/LN. It holds 12 reactions and 16 genes.
The model assigns no subsystems; reactions are grouped by the KEGG pathway of their KEGG reaction, so a group may be only a fragment of its pathway. Arrows are two-way because the pipeline did not curate directions.

1. ATP:L-aspartate 4-phosphotransferase (MNXR861_i), EC 2.7.2.4
   ATP + L-aspartate(1-) <=> 4-phosphonato-L-aspartic acid(2-) + ADP  (intracellular)
   Genes: L1440_00378 or MetaCyc_GJU4_383_MONOMER or MetaCyc_GJU4_713_MONOMER

2. L-Aspartate-4-semialdehyde:NADP+ oxidoreductase (phosphorylating) (MNXR832_i), EC 1.2.1.11
   H(+) + 4-phosphonato-L-aspartic acid(2-) + NADPH <=> L-aspartate 4-semialdehyde + NADP(+) + phosphate  (intracellular)
   Genes: L1440_00379 or MetaCyc_GJU4_384_MONOMER

3. L-aspartate-4-semialdehyde hydro-lyase [adding pyruvate and cyclizing; (2S,4S)-4-hydroxy-2,3,4,5-tetrahydrodipicolinate-forming] (MNXR61396_i), EC 4.3.3.-, 4.3.3.7
   pyruvate + L-aspartate 4-semialdehyde <=> H(+) + H2O + (4S)-4-hydroxy-2,3,4,5-tetrahydro-(2S)-dipicolinate  (intracellular)
   Genes: L1440_00377 or MetaCyc_GJU4_382_MONOMER

4. L-homoserine:NADP+ oxidoreductase (MNXR3045_i), EC 1.1.1.3
   H(+) + L-aspartate 4-semialdehyde + NADPH <=> L-homoserine zwitterion + NADP(+)  (intracellular)
   Genes: MetaCyc_GJU4_383_MONOMER

5. 2,3,4,5-Tetrahydrodipicolinate:NADP+ oxidoreductase (MNXR1556_i), EC 1.3.1.26
   H(+) + NADPH + (S)-2,3-dihydrodipicolinate <=> (S)-2,3,4,5-tetrahydrodipicolinate(2-) + NADP(+)  (intracellular)
   Genes: L1440_00380

6. LL-2,6-diaminoheptanedioate:2-oxoglutarate aminotransferase (MNXR33992_i), EC 2.6.1.83
   H(+) + H2O + (S)-2,3,4,5-tetrahydrodipicolinate(2-) + L-glutamate <=> 2-oxoglutarate + (2S,6S)-2,6-diaminopimelic acid dizwitterion  (intracellular)
   Genes: L1440_00407 or MetaCyc_GJU4_412_MONOMER

7. LL-2,6-Diaminoheptanedioate 2-epimerase (MNXR1432_i), EC 5.1.1.7
   (2S,6S)-2,6-diaminopimelic acid dizwitterion <=> meso-2,6-diaminopimelic acid dizwitterion  (intracellular)
   Genes: L1440_00452 or MetaCyc_GJU4_456_MONOMER

8. UDP-N-acetylmuramoyl-L-alanyl-D-glutamate:(L)-meso-2,6-diaminoheptanedioate gamma-ligase (ADP-forming) (MNXR5186_i), EC 6.3.2.13
   H(+) + UDP-N-acetylmuramoyl-L-alanyl-D-gamma-glutamyl-meso-2,6-diaminoheptanedioate(4-) + ADP + phosphate <=> ATP + meso-2,6-diaminopimelic acid dizwitterion + UDP-N-acetylmuramoyl-L-alanyl-D-glutamate(4-)  (intracellular)
   Genes: L1440_00276 or MetaCyc_GJU4_283_MONOMER

9. meso-2,6-diaminoheptanedioate carboxy-lyase (L-lysine-forming) (MNXR1430_i), EC 4.1.1.20
   H(+) + meso-2,6-diaminopimelic acid dizwitterion <=> CO(2) + L-lysinium(1+)  (intracellular)

10. 2,3,4,5-Tetrahydrodipicolinate:NAD+ oxidoreductase (MNXR15595_i), EC 1.3.1.26
   H(+) + NADH(2-) + (S)-2,3-dihydrodipicolinate <=> (S)-2,3,4,5-tetrahydrodipicolinate(2-) + NAD(+)  (intracellular)
   Genes: L1440_00380

11. R04336 (MNXR15641_i), EC 3.5.99.-
   H(+) + H2O + (S)-2,3,4,5-tetrahydrodipicolinate(2-) <=> (S)-2-amino-6-oxopimelate  (intracellular)

12. UDP-N-acetylmuramoyl-L-alanyl-D-glutamyl-meso-2,6-diaminoheptanedioate:D-alanyl-D-alanine ligase(ADP-forming) (MNXR5251_i), EC 6.3.2.10, 6.3.2.15
   H(+) + UDP-N-acetylmuramoyl-L-alanyl-D-glutamyl-6-carboxy-L-lysyl-D-alanyl-D-alanine + ADP + phosphate <=> UDP-N-acetylmuramoyl-L-alanyl-D-gamma-glutamyl-meso-2,6-diaminoheptanedioate(4-) + ATP + D-alanyl-D-alanine  (intracellular)
   Genes: L1440_00808 or MetaCyc_GJU4_805_MONOMER